blankName (saracardoso/Metabolic_Models): Transport reactions (part 4 of 21)
Organism: Homo sapiens
4034 reactions and 586 genes.

499. MAR06372
   alanine [extracellular] + H+ [extracellular] → alanine [cytosol] + H+ [cytosol]
   Genes: SLC36A1 or SLC36A4 or SLC36A3 or SLC36A2
   Evidence: PMID 12748860 Closed in the default model.

500. MAR05738
   alanine [cytosol] + Na+ [extracellular] + proline [extracellular] → alanine [extracellular] + Na+ [cytosol] + proline [cytosol]
   Genes: SLC7A6
   Evidence: PMID 14770309, 14770310

501. MAR09605
   alanine [extracellular] + H+ [cytosol] + Na+ [extracellular] → alanine [cytosol] + H+ [extracellular] + Na+ [cytosol]
   Genes: SLC38A5

502. MAR05753
   alanine [cytosol] + asparagine [extracellular] + Na+ [extracellular] → alanine [extracellular] + asparagine [cytosol] + Na+ [cytosol]
   Genes: SLC7A6 or SLC1A5
   Evidence: PMID 14770309, 14770310 Closed in the default model.

503. Transport of Alanine by Y+Lat1 Or Y+Lat2 with Symporter of H (MAR06863)
   alanine [extracellular] + arginine [cytosol] + H+ [extracellular] → alanine [cytosol] + arginine [extracellular] + H+ [cytosol]
   Genes: (SLC7A6 and SLC3A2) or (SLC7A7 and SLC3A2)
   Evidence: PMID 11546643, 18195088

504. MAR05768
   alanine [cytosol] + Na+ [extracellular] + valine [extracellular] → alanine [extracellular] + Na+ [cytosol] + valine [cytosol]
   Genes: SLC7A6
   Evidence: PMID 14770309, 14770310

505. Transport of Hydroxy-Proline (MAR07753)
   alanine [extracellular] + Na+ [extracellular] + trans-4-hydroxy-L-proline [cytosol] → alanine [cytosol] + Na+ [cytosol] + trans-4-hydroxy-L-proline [extracellular]
   Genes: SLC1A4
   Evidence: PMID 14502423, 17475673

506. MAR05783
   alanine [cytosol] + Na+ [extracellular] + threonine [extracellular] → alanine [extracellular] + Na+ [cytosol] + threonine [cytosol]
   Genes: SLC7A6 or SLC1A5 or SLC1A4
   Evidence: PMID 14770309, 14770310 Closed in the default model.

507. Alanine Transport by B0At3 (MAR09869)
   alanine [extracellular] + chloride [extracellular] + Na+ [extracellular] → alanine [cytosol] + chloride [cytosol] + Na+ [cytosol]
   Genes: CLTRN and SLC6A18 Closed in the default model.

508. MAR05798
   alanine [cytosol] + homoserine [extracellular] + Na+ [extracellular] → alanine [extracellular] + homoserine [cytosol] + Na+ [cytosol]
   Genes: SLC7A6
   Evidence: PMID 14770309, 14770310

509. MAR05441
   homoserine [cytosol] → homoserine [extracellular]
   Genes: SLC43A1
   Evidence: PMID 12930836, 16288981, 911815, 10049700, 10574970, 11389679, 11557028, 11564694, 12824232, 14574404 Closed in the default model.

510. MAR05471
   glycine [cytosol] + homoserine [extracellular] → glycine [extracellular] + homoserine [cytosol]
   Genes: SLC7A5
   Evidence: PMID 14770309, 14770310 Closed in the default model.

511. MAR05076
   glycine [extracellular] → glycine [cytosol]
   Genes: (SLC7A8 and SLC3A2) or SLC7A2 or SLC7A5 or SLC36A1 or SLC7A10 or SLC7A1 or SLC43A1 or SLC7A7 or SLC6A18 or SLC7A3 or SLC43A2
   Evidence: PMID 12930836, 16288981, 911815, 10049700, 10574970, 11389679, 11557028, 11564694, 12824232, 14574404 Closed in the default model.

512. MAR05460
   glycine [cytosol] + serine [extracellular] → glycine [extracellular] + serine [cytosol]
   Genes: SLC7A5 or SLC7A10 or SLC3A2
   Evidence: PMID 14770309, 14770310 Closed in the default model.

513. MAR05320
   glycine [extracellular] + Na+ [extracellular] → glycine [cytosol] + Na+ [cytosol]
   Genes: SLC38A1 or SLC38A2 or SLC38A4 or SLC6A19 or SLC6A14
   Evidence: PMID 12845534, 10823827, 11452978, 15632147 Closed in the default model.

514. MAR05461
   glycine [cytosol] + methionine [extracellular] → glycine [extracellular] + methionine [cytosol]
   Genes: SLC7A5
   Evidence: PMID 14770309, 14770310 Closed in the default model.

515. MAR05459
   glutamine [cytosol] + glycine [extracellular] → glutamine [extracellular] + glycine [cytosol]
   Genes: SLC7A5
   Evidence: PMID 14770309, 14770310 Closed in the default model.

516. MAR05308
   glutamine [extracellular] + Na+ [extracellular] → glutamine [cytosol] + Na+ [cytosol]
   Genes: SLC6A15 or SLC1A5 or SLC38A1 or SLC38A2 or SLC38A4 or SLC6A19 or SLC6A14
   Evidence: PMID 12845534, 10823827, 11452978, 15632147 Closed in the default model.

517. MAR05078
   glutamine [cytosol] → glutamine [extracellular]
   Genes: (SLC7A8 and SLC3A2) or SLC7A2 or SLC7A5 or SLC36A1 or SLC7A1 or SLC43A1 or SLC7A7 or SLC7A3 or SLC43A2
   Evidence: PMID 12930836, 16288981, 911815, 10049700, 10574970, 11389679, 11557028, 11564694, 12824232, 14574404 Closed in the default model.

518. MAR05310
   glutamine [extracellular] + H+ [cytosol] + 2 Na+ [extracellular] → glutamine [cytosol] + H+ [extracellular] + 2 Na+ [cytosol]
   Genes: SLC38A5 or SLC38A3

519. MAR05487
   glutamine [cytosol] + serine [extracellular] → glutamine [extracellular] + serine [cytosol]
   Genes: SLC7A5 or SLC7A10 or SLC3A2
   Evidence: PMID 14770309, 14770310 Closed in the default model.

520. MAR05492
   cysteine [cytosol] + glutamine [extracellular] ⇌ cysteine [extracellular] + glutamine [cytosol]
   Genes: (SLC7A10 and SLC3A2) or (SLC7A5 and SLC3A2)
   Evidence: PMID 14770309, 14770310

521. MAR05084
   cysteine [extracellular] → cysteine [cytosol]
   Genes: (SLC7A8 and SLC3A2) or SLC7A2 or SLC7A5 or SLC36A1 or SLC7A10 or SLC7A1 or SLC43A1 or SLC7A7 or SLC7A3 or SLC43A2
   Evidence: PMID 12930836, 16288981, 911815, 10049700, 10574970, 11389679, 11557028, 11564694, 12824232, 14574404 Closed in the default model.

522. MAR05465
   cysteine [cytosol] + glycine [extracellular] → cysteine [extracellular] + glycine [cytosol]
   Genes: (SLC7A8 and SLC3A2) or SLC7A5
   Evidence: PMID 14770309, 14770310 Closed in the default model.

523. MAR05550
   cysteine [extracellular] + leucine [cytosol] → cysteine [cytosol] + leucine [extracellular]
   Genes: SLC7A9 and SLC3A1
   Evidence: PMID 14770309, 14770310 Closed in the default model.

524. MAR05504
   cysteine [cytosol] + serine [extracellular] → cysteine [extracellular] + serine [cytosol]
   Genes: SLC7A5
   Evidence: PMID 14770309, 14770310 Closed in the default model.

525. MAR05552
   asparagine [cytosol] + cysteine [extracellular] → asparagine [extracellular] + cysteine [cytosol]
   Genes: SLC7A5
   Evidence: PMID 14770309, 14770310 Closed in the default model.

526. MAR05088
   asparagine [extracellular] → asparagine [cytosol]
   Genes: (SLC7A8 and SLC3A2) or SLC7A2 or SLC7A5 or SLC36A1 or SLC7A1 or SLC43A1 or SLC7A7 or SLC7A3 or SLC43A2
   Evidence: PMID 12930836, 16288981, 911815, 10049700, 10574970, 11389679, 11557028, 11564694, 12824232, 14574404 Closed in the default model.

527. MAR05468
   asparagine [cytosol] + glycine [extracellular] → asparagine [extracellular] + glycine [cytosol]
   Genes: SLC7A5
   Evidence: PMID 14770309, 14770310 Closed in the default model.

528. MAR05311
   asparagine [extracellular] + Na+ [extracellular] → asparagine [cytosol] + Na+ [cytosol]
   Genes: SLC6A15 or SLC38A1 or SLC38A2 or SLC38A4 or SLC6A14
   Evidence: PMID 12845534, 10823827, 11452978, 15632147 Closed in the default model.

529. MAR05495
   asparagine [cytosol] + glutamine [extracellular] → asparagine [extracellular] + glutamine [cytosol]
   Genes: SLC7A5
   Evidence: PMID 14770309, 14770310 Closed in the default model.

530. MAR05313
   asparagine [extracellular] + H+ [cytosol] + 2 Na+ [extracellular] → asparagine [cytosol] + H+ [extracellular] + 2 Na+ [cytosol]
   Genes: SLC38A5 or SLC38A3

531. MAR05507
   asparagine [cytosol] + serine [extracellular] → asparagine [extracellular] + serine [cytosol]
   Genes: SLC7A5
   Evidence: PMID 14770309, 14770310 Closed in the default model.

532. MAR05752
   asparagine [extracellular] + glycine [cytosol] + Na+ [extracellular] → asparagine [cytosol] + glycine [extracellular] + Na+ [cytosol]
   Genes: SLC7A6
   Evidence: PMID 14770309, 14770310

533. MAR05518
   asparagine [cytosol] + methionine [extracellular] → asparagine [extracellular] + methionine [cytosol]
   Genes: SLC7A5
   Evidence: PMID 14770309, 14770310 Closed in the default model.

534. MAR05754
   asparagine [extracellular] + glutamine [cytosol] + Na+ [extracellular] → asparagine [cytosol] + glutamine [extracellular] + Na+ [cytosol]
   Genes: SLC7A6 or SLC1A5
   Evidence: PMID 14770309, 14770310 Closed in the default model.

535. MAR05528
   asparagine [cytosol] + tryptophan [extracellular] → asparagine [extracellular] + tryptophan [cytosol]
   Genes: SLC7A5 or ABCA1
   Evidence: PMID 14770309, 14770310 Closed in the default model.

536. MAR05755
   asparagine [extracellular] + Na+ [extracellular] + serine [cytosol] → asparagine [cytosol] + Na+ [cytosol] + serine [extracellular]
   Genes: SLC7A6 or SLC1A5
   Evidence: PMID 14770309, 14770310 Closed in the default model.

537. MAR05537
   asparagine [cytosol] + phenylalanine [extracellular] → asparagine [extracellular] + phenylalanine [cytosol]
   Genes: SLC7A5 or ABCA1
   Evidence: PMID 14770309, 14770310 Closed in the default model.

538. MAR05756
   asparagine [extracellular] + methionine [cytosol] + Na+ [extracellular] → asparagine [cytosol] + methionine [extracellular] + Na+ [cytosol]
   Genes: SLC7A6
   Evidence: PMID 14770309, 14770310

539. MAR05545
   asparagine [cytosol] + tyrosine [extracellular] → asparagine [extracellular] + tyrosine [cytosol]
   Genes: SLC7A5
   Evidence: PMID 14770309, 14770310 Closed in the default model.

540. MAR05757
   asparagine [extracellular] + Na+ [extracellular] + tryptophan [cytosol] → asparagine [cytosol] + Na+ [cytosol] + tryptophan [extracellular]
   Genes: SLC7A6
   Evidence: PMID 14770309, 14770310

541. MAR05558
   asparagine [cytosol] + leucine [extracellular] → asparagine [extracellular] + leucine [cytosol]
   Genes: SLC7A5
   Evidence: PMID 14770309, 14770310 Closed in the default model.

542. MAR05758
   asparagine [extracellular] + Na+ [extracellular] + phenylalanine [cytosol] → asparagine [cytosol] + Na+ [cytosol] + phenylalanine [extracellular]
   Genes: SLC7A6
   Evidence: PMID 14770309, 14770310

543. MAR05563
   asparagine [cytosol] + proline [extracellular] → asparagine [extracellular] + proline [cytosol]
   Genes: SLC7A5
   Evidence: PMID 14770309, 14770310 Closed in the default model.

544. MAR05759
   asparagine [extracellular] + Na+ [extracellular] + tyrosine [cytosol] → asparagine [cytosol] + Na+ [cytosol] + tyrosine [extracellular]
   Genes: SLC7A6
   Evidence: PMID 14770309, 14770310

545. MAR05568
   asparagine [cytosol] + valine [extracellular] → asparagine [extracellular] + valine [cytosol]
   Genes: SLC7A5
   Evidence: PMID 14770309, 14770310 Closed in the default model.

546. MAR05760
   asparagine [extracellular] + cysteine [cytosol] + Na+ [extracellular] → asparagine [cytosol] + cysteine [extracellular] + Na+ [cytosol]
   Genes: SLC7A6 or SLC1A5
   Evidence: PMID 14770309, 14770310 Closed in the default model.

547. MAR05569
   asparagine [cytosol] + threonine [extracellular] → asparagine [extracellular] + threonine [cytosol]
   Genes: SLC7A5
   Evidence: PMID 14770309, 14770310 Closed in the default model.

548. MAR05761
   asparagine [extracellular] + leucine [cytosol] + Na+ [extracellular] → asparagine [cytosol] + leucine [extracellular] + Na+ [cytosol]
   Genes: SLC7A6
   Evidence: PMID 14770309, 14770310

549. MAR05570
   asparagine [cytosol] + homoserine [extracellular] → asparagine [extracellular] + homoserine [cytosol]
   Genes: SLC7A5
   Evidence: PMID 14770309, 14770310 Closed in the default model.

550. MAR05762
   asparagine [extracellular] + Na+ [extracellular] + proline [cytosol] → asparagine [cytosol] + Na+ [cytosol] + proline [extracellular]
   Genes: SLC7A6
   Evidence: PMID 14770309, 14770310

551. MAR05571
   asparagine [cytosol] + isoleucine [extracellular] → asparagine [extracellular] + isoleucine [cytosol]
   Genes: SLC7A5
   Evidence: PMID 14770309, 14770310 Closed in the default model.

552. MAR05763
   asparagine [extracellular] + Na+ [extracellular] + valine [cytosol] → asparagine [cytosol] + Na+ [cytosol] + valine [extracellular]
   Genes: SLC7A6
   Evidence: PMID 14770309, 14770310

553. MAR05597
   asparagine [cytosol] + glycine [extracellular] + Na+ [extracellular] → asparagine [extracellular] + glycine [cytosol] + Na+ [cytosol]
   Genes: SLC7A6 or SLC7A5
   Evidence: PMID 14770309, 14770310 Closed in the default model.

554. MAR05764
   asparagine [extracellular] + Na+ [extracellular] + threonine [cytosol] → asparagine [cytosol] + Na+ [cytosol] + threonine [extracellular]
   Genes: SLC7A6 or SLC1A5
   Evidence: PMID 14770309, 14770310 Closed in the default model.

555. MAR05627
   asparagine [cytosol] + glutamine [extracellular] + Na+ [extracellular] → asparagine [extracellular] + glutamine [cytosol] + Na+ [cytosol]
   Genes: SLC7A6 or SLC1A5
   Evidence: PMID 14770309, 14770310 Closed in the default model.

556. MAR05765
   asparagine [extracellular] + homoserine [cytosol] + Na+ [extracellular] → asparagine [cytosol] + homoserine [extracellular] + Na+ [cytosol]
   Genes: SLC7A6
   Evidence: PMID 14770309, 14770310

557. MAR05642
   asparagine [cytosol] + Na+ [extracellular] + serine [extracellular] → asparagine [extracellular] + Na+ [cytosol] + serine [cytosol]
   Genes: SLC7A6 or SLC1A5
   Evidence: PMID 14770309, 14770310 Closed in the default model.

558. MAR05766
   asparagine [extracellular] + isoleucine [cytosol] + Na+ [extracellular] → asparagine [cytosol] + isoleucine [extracellular] + Na+ [cytosol]
   Genes: SLC7A6
   Evidence: PMID 14770309, 14770310

559. MAR05657
   asparagine [cytosol] + methionine [extracellular] + Na+ [extracellular] → asparagine [extracellular] + methionine [cytosol] + Na+ [cytosol]
   Genes: SLC7A6 or SLC7A5
   Evidence: PMID 14770309, 14770310 Closed in the default model.

560. MAR05882
   asparagine [extracellular] + lysine [cytosol] + Na+ [extracellular] → asparagine [cytosol] + lysine [extracellular] + Na+ [cytosol]
   Genes: SLC7A6
   Evidence: PMID 14770309, 14770310

561. MAR05672
   asparagine [cytosol] + Na+ [extracellular] + tryptophan [extracellular] → asparagine [extracellular] + Na+ [cytosol] + tryptophan [cytosol]
   Genes: SLC7A6 or SLC7A5
   Evidence: PMID 14770309, 14770310 Closed in the default model.

562. MAR05883
   arginine [cytosol] + asparagine [extracellular] + Na+ [extracellular] → arginine [extracellular] + asparagine [cytosol] + Na+ [cytosol]
   Genes: SLC7A6
   Evidence: PMID 14770309, 14770310

563. MAR05068
   arginine [extracellular] → arginine [cytosol]
   Genes: SLC7A2 or SLC38A4 or SLC7A1 or SLC7A3
   Evidence: PMID 17466261, 7718542, 10049700, 10072483, 10391915, 10574970, 11004451, 11311135, 11389679, 11557028, 11564694, 11742812, 11827462, 12117417, 12824232, 14574404, 14770310, 7690540, 9751058, 9759917, 12883891, 16288981, 1904693, 4424190, 6432599, 9868191, 15465786, 16082501 Closed in the default model.

564. MAR05578
   arginine [cytosol] + lysine [extracellular] → arginine [extracellular] + lysine [cytosol]
   Genes: SLC7A6 or SLC7A5 or SLC3A2
   Evidence: PMID 14770309, 14770310 Closed in the default model.

565. MAR05923
   arginine [extracellular] + glycine [cytosol] → arginine [cytosol] + glycine [extracellular]
   Genes: SLC7A9 and SLC7A6 and SLC3A1
   Evidence: PMID 14770309, 14770310

566. MAR05582
   arginine [cytosol] + ornithine [extracellular] → arginine [extracellular] + ornithine [cytosol]
   Genes: SLC7A6 or SLC7A5
   Evidence: PMID 14770309, 14770310 Closed in the default model.

567. MAR05924
   alanine [cytosol] + arginine [extracellular] → alanine [extracellular] + arginine [cytosol]
   Genes: SLC7A9 and SLC7A6 and SLC3A1
   Evidence: PMID 14770309, 14770310

568. MAR05583
   arginine [cytosol] + histidine [extracellular] → arginine [extracellular] + histidine [cytosol]
   Genes: SLC7A6 or SLC7A5
   Evidence: PMID 14770309, 14770310 Closed in the default model.

569. MAR05925
   arginine [extracellular] + glutamine [cytosol] → arginine [cytosol] + glutamine [extracellular]
   Genes: SLC7A9 and SLC7A6 and SLC3A1
   Evidence: PMID 14770309, 14770310

570. MAR05584
   arginine [cytosol] + citrulline [extracellular] → arginine [extracellular] + citrulline [cytosol]
   Genes: SLC7A6 or SLC7A5
   Evidence: PMID 14770309, 14770310 Closed in the default model.

571. MAR05926
   arginine [extracellular] + serine [cytosol] → arginine [cytosol] + serine [extracellular]
   Genes: SLC7A9 and SLC7A6 and SLC3A1
   Evidence: PMID 14770309, 14770310

572. MAR05828
   arginine [cytosol] + glycine [extracellular] + Na+ [extracellular] → arginine [extracellular] + glycine [cytosol] + Na+ [cytosol]
   Genes: SLC7A6
   Evidence: PMID 14770309, 14770310

573. MAR05927
   arginine [extracellular] + methionine [cytosol] → arginine [cytosol] + methionine [extracellular]
   Genes: SLC7A9 and SLC7A6 and SLC3A1
   Evidence: PMID 14770309, 14770310

574. MAR05838
   arginine [cytosol] + glutamine [extracellular] + Na+ [extracellular] → arginine [extracellular] + glutamine [cytosol] + Na+ [cytosol]
   Genes: SLC7A6
   Evidence: PMID 14770309, 14770310

575. MAR05928
   arginine [extracellular] + tryptophan [cytosol] → arginine [cytosol] + tryptophan [extracellular]
   Genes: SLC7A9 and SLC7A6 and SLC3A1
   Evidence: PMID 14770309, 14770310

576. MAR05843
   arginine [cytosol] + Na+ [extracellular] + serine [extracellular] → arginine [extracellular] + Na+ [cytosol] + serine [cytosol]
   Genes: SLC7A6
   Evidence: PMID 14770309, 14770310

577. MAR05929
   arginine [extracellular] + phenylalanine [cytosol] → arginine [cytosol] + phenylalanine [extracellular]
   Genes: SLC7A9 and SLC7A6 and SLC3A1
   Evidence: PMID 14770309, 14770310

578. MAR05848
   arginine [cytosol] + methionine [extracellular] + Na+ [extracellular] → arginine [extracellular] + methionine [cytosol] + Na+ [cytosol]
   Genes: SLC7A6
   Evidence: PMID 14770309, 14770310

579. MAR05930
   arginine [extracellular] + tyrosine [cytosol] → arginine [cytosol] + tyrosine [extracellular]
   Genes: SLC7A9 and SLC7A6 and SLC3A1
   Evidence: PMID 14770309, 14770310

580. MAR05853
   arginine [cytosol] + Na+ [extracellular] + tryptophan [extracellular] → arginine [extracellular] + Na+ [cytosol] + tryptophan [cytosol]
   Genes: SLC7A6
   Evidence: PMID 14770309, 14770310

581. MAR05931
   arginine [extracellular] + cysteine [cytosol] → arginine [cytosol] + cysteine [extracellular]
   Genes: SLC7A9 and SLC7A6 and SLC3A1
   Evidence: PMID 14770309, 14770310

582. MAR05858
   arginine [cytosol] + Na+ [extracellular] + phenylalanine [extracellular] → arginine [extracellular] + Na+ [cytosol] + phenylalanine [cytosol]
   Genes: SLC7A6
   Evidence: PMID 14770309, 14770310

583. MAR05932
   arginine [extracellular] + leucine [cytosol] → arginine [cytosol] + leucine [extracellular]
   Genes: SLC7A9 and SLC7A6 and SLC3A1
   Evidence: PMID 14770309, 14770310

584. MAR05863
   arginine [cytosol] + Na+ [extracellular] + tyrosine [extracellular] → arginine [extracellular] + Na+ [cytosol] + tyrosine [cytosol]
   Genes: SLC7A6
   Evidence: PMID 14770309, 14770310

585. MAR05933
   arginine [extracellular] + proline [cytosol] → arginine [cytosol] + proline [extracellular]
   Genes: SLC7A9 and SLC7A6 and SLC3A1
   Evidence: PMID 14770309, 14770310

586. MAR05868
   arginine [cytosol] + cysteine [extracellular] + Na+ [extracellular] → arginine [extracellular] + cysteine [cytosol] + Na+ [cytosol]
   Genes: SLC7A6
   Evidence: PMID 14770309, 14770310

587. MAR05934
   arginine [extracellular] + asparagine [cytosol] → arginine [cytosol] + asparagine [extracellular]
   Genes: SLC7A9 and SLC7A6 and SLC3A1
   Evidence: PMID 14770309, 14770310

588. MAR05873
   arginine [cytosol] + leucine [extracellular] + Na+ [extracellular] → arginine [extracellular] + leucine [cytosol] + Na+ [cytosol]
   Genes: SLC7A6 or SLC7A7 or SLC3A2
   Evidence: PMID 14770309, 14770310

589. MAR05935
   arginine [extracellular] + valine [cytosol] → arginine [cytosol] + valine [extracellular]
   Genes: SLC7A9 and SLC7A6 and SLC3A1
   Evidence: PMID 14770309, 14770310

590. MAR05878
   arginine [cytosol] + Na+ [extracellular] + proline [extracellular] → arginine [extracellular] + Na+ [cytosol] + proline [cytosol]
   Genes: SLC7A6
   Evidence: PMID 14770309, 14770310

591. MAR05936
   arginine [extracellular] + threonine [cytosol] → arginine [cytosol] + threonine [extracellular]
   Genes: SLC7A9 and SLC7A6 and SLC3A1
   Evidence: PMID 14770309, 14770310

592. MAR05888
   arginine [cytosol] + Na+ [extracellular] + valine [extracellular] → arginine [extracellular] + Na+ [cytosol] + valine [cytosol]
   Genes: SLC7A6
   Evidence: PMID 14770309, 14770310

593. MAR05937
   arginine [extracellular] + homoserine [cytosol] → arginine [cytosol] + homoserine [extracellular]
   Genes: SLC7A9 and SLC7A6 and SLC3A1
   Evidence: PMID 14770309, 14770310

594. MAR05893
   arginine [cytosol] + Na+ [extracellular] + threonine [extracellular] → arginine [extracellular] + Na+ [cytosol] + threonine [cytosol]
   Genes: SLC7A6
   Evidence: PMID 14770309, 14770310

595. MAR05938
   arginine [extracellular] + isoleucine [cytosol] → arginine [cytosol] + isoleucine [extracellular]
   Genes: SLC7A9 and SLC7A6 and SLC3A1
   Evidence: PMID 14770309, 14770310

596. MAR05898
   arginine [cytosol] + homoserine [extracellular] + Na+ [extracellular] → arginine [extracellular] + homoserine [cytosol] + Na+ [cytosol]
   Genes: SLC7A6
   Evidence: PMID 14770309, 14770310

597. MAR08629
   arginine [extracellular] + Na+ [extracellular] → arginine [cytosol] + Na+ [cytosol]
   Genes: SLC6A14 Closed in the default model.

598. MAR05903
   arginine [cytosol] + isoleucine [extracellular] + Na+ [extracellular] → arginine [extracellular] + isoleucine [cytosol] + Na+ [cytosol]
   Genes: SLC7A6
   Evidence: PMID 14770309, 14770310

599. MAR09592
   arginine [extracellular] + chloride [extracellular] + 2 Na+ [extracellular] → arginine [cytosol] + chloride [cytosol] + 2 Na+ [cytosol]
   Genes: SLC6A9 or SLC6A14 Closed in the default model.

600. MAR06299
   arginine [cytosol] + lysine [mitochondria] + H+ [inner mitochondria] → arginine [mitochondria] + H+ [mitochondria] + lysine [cytosol]
   Genes: SLC25A2
   Evidence: PMID 14598172 Closed in the default model.

601. MAR06300
   arginine [mitochondria] + lysine [cytosol] + H+ [inner mitochondria] → arginine [cytosol] + H+ [mitochondria] + lysine [mitochondria]
   Genes: SLC25A2
   Evidence: PMID 14598172 Closed in the default model.

602. MAR06308
   arginine [cytosol] + ornithine [mitochondria] + H+ [inner mitochondria] → arginine [mitochondria] + H+ [mitochondria] + ornithine [cytosol]
   Genes: SLC25A15 or SLC25A2
   Evidence: PMID 14598172 Closed in the default model.

603. MAR06307
   arginine [mitochondria] + ornithine [cytosol] + H+ [inner mitochondria] → arginine [cytosol] + H+ [mitochondria] + ornithine [mitochondria]
   Genes: SLC25A15 or SLC25A2
   Evidence: PMID 14598172 Closed in the default model.

604. MAR06310
   arginine [cytosol] + histidine [mitochondria] + H+ [inner mitochondria] → arginine [mitochondria] + H+ [mitochondria] + histidine [cytosol]
   Genes: SLC25A2
   Evidence: PMID 14598172 Closed in the default model.

605. MAR06309
   arginine [mitochondria] + H+ [cytosol] + histidine [cytosol] → arginine [cytosol] + H+ [mitochondria] + histidine [mitochondria]
   Genes: SLC25A2
   Evidence: PMID 14598172 Closed in the default model.

606. MAR06312
   arginine [cytosol] + citrulline [mitochondria] + H+ [inner mitochondria] → arginine [mitochondria] + citrulline [cytosol] + H+ [mitochondria]
   Genes: SLC25A2
   Evidence: PMID 14598172 Closed in the default model.

607. MAR06311
   arginine [mitochondria] + citrulline [cytosol] + H+ [cytosol] → arginine [cytosol] + citrulline [mitochondria] + H+ [mitochondria]
   Genes: SLC25A2
   Evidence: PMID 14598172 Closed in the default model.

608. MAR06323
   arginine [cytosol] + H+ [inner mitochondria] → arginine [mitochondria] + H+ [mitochondria]
   Genes: SLC25A15 or SLC25A2
   Evidence: PMID 14598172, 18406340 Closed in the default model.

609. MAR06324
   arginine [mitochondria] + H+ [cytosol] → arginine [cytosol] + H+ [mitochondria]
   Genes: SLC25A15 or SLC25A2
   Evidence: PMID 14598172, 8132483 Closed in the default model.

610. Arginine Mitochondrial Transport via Ornithine Carrier (MAR00079), EC 4.3.2.1
   arginine [cytosol] + H+ [mitochondria] → arginine [mitochondria] + H+ [cytosol]
   Genes: SLC25A15 or SLC25A2
   Evidence: PMID 14598172 Closed in the default model.

611. Transport of Glutamine by Y+Lat1 Or Y+Lat2 with Symporter of H (MAR06897)
   arginine [cytosol] + glutamine [extracellular] + H+ [extracellular] → arginine [extracellular] + glutamine [cytosol] + H+ [cytosol]
   Genes: (SLC7A6 and SLC3A2) or (SLC7A7 and SLC3A2)
   Evidence: PMID 11546643, 18195088

612. Arginine Transport by B0At3 (MAR09871)
   arginine [extracellular] + chloride [extracellular] + Na+ [extracellular] → arginine [cytosol] + chloride [cytosol] + Na+ [cytosol]
   Genes: CLTRN and SLC6A18 Closed in the default model.

613. Transport of L-Histidine by Y+Lat1 Or Y+Lat2 Transporters (MAR07102)
   arginine [cytosol] + histidine [extracellular] + Na+ [extracellular] → arginine [extracellular] + histidine [cytosol] + Na+ [cytosol]
   Genes: (SLC7A6 and SLC3A2) or (SLC7A7 and SLC3A2)
   Evidence: PMID 11546643, 18195088

614. Putrescine Export via Putrescine/Arginine Exchanger (MAR11804), EC 3.6.3.44
   arginine [extracellular] + putrescine [cytosol] → arginine [cytosol] + putrescine [extracellular]
   Genes: SLC7A7 and SLC3A2

615. Transport of Histidine by Y+Lat1 Or Y+Lat2 with Symporter of H (MAR07105)
   arginine [cytosol] + H+ [extracellular] + histidine [extracellular] → arginine [extracellular] + H+ [cytosol] + histidine [cytosol]
   Genes: (SLC7A6 and SLC3A2) or (SLC7A7 and SLC3A2)
   Evidence: PMID 11546643, 18195088

616. Transport by Y+Lat-2 into Extracellular Space (MAR11810)
   arginine [extracellular] + N1-acetylspermidine [cytosol] → arginine [cytosol] + N1-acetylspermidine [extracellular]
   Genes: SLC7A6 and SLC3A2
   Evidence: PMID 18660501

617. Transport of Leucine by Y+Lat1 Or Y+Lat2 with Symporter of H (MAR07151)
   arginine [cytosol] + H+ [extracellular] + leucine [extracellular] → arginine [extracellular] + H+ [cytosol] + leucine [cytosol]
   Genes: (SLC7A6 and SLC3A2) or (SLC7A7 and SLC3A2)
   Evidence: PMID 11546643, 18195088

618. MAR05085
   leucine [cytosol] → leucine [extracellular]
   Genes: (SLC7A8 and SLC3A2) or SLC7A2 or SLC7A5 or SLC36A1 or SLC7A1 or SLC43A1 or SLC7A7 or SLC7A3 or SLC43A2
   Evidence: PMID 12930836, 16288981, 911815, 10049700, 10574970, 11389679, 11557028, 11564694, 12824232, 14574404 Closed in the default model.

619. MAR05315
   leucine [extracellular] + Na+ [extracellular] → leucine [cytosol] + Na+ [cytosol]
   Genes: SLC7A2 or SLC6A15 or SLC38A1 or SLC38A2 or SLC38A4 or SLC7A1 or SLC7A3 or SLC3A2 or SLC6A19 or SLC6A14
   Evidence: PMID 12930836, 17322374 Closed in the default model.

620. MAR05505
   leucine [cytosol] + serine [extracellular] → leucine [extracellular] + serine [cytosol]
   Genes: SLC7A5
   Evidence: PMID 14770309, 14770310 Closed in the default model.

621. MAR05466
   glycine [cytosol] + leucine [extracellular] → glycine [extracellular] + leucine [cytosol]
   Genes: SLC7A5
   Evidence: PMID 14770309, 14770310 Closed in the default model.

622. MAR05588
   glutamine [cytosol] + glycine [extracellular] + Na+ [extracellular] → glutamine [extracellular] + glycine [cytosol] + Na+ [cytosol]
   Genes: SLC7A6 or SLC7A5
   Evidence: PMID 14770309, 14770310 Closed in the default model.

623. MAR05617
   glutamine [extracellular] + glycine [cytosol] + Na+ [extracellular] → glutamine [cytosol] + glycine [extracellular] + Na+ [cytosol]
   Genes: SLC7A6 or SLC7A5
   Evidence: PMID 14770309, 14770310 Closed in the default model.

624. MAR05488
   glutamine [cytosol] + methionine [extracellular] → glutamine [extracellular] + methionine [cytosol]
   Genes: SLC7A5
   Evidence: PMID 14770309, 14770310 Closed in the default model.

625. MAR05619
   glutamine [extracellular] + Na+ [extracellular] + serine [cytosol] → glutamine [cytosol] + Na+ [cytosol] + serine [extracellular]
   Genes: SLC7A6 or SLC1A5
   Evidence: PMID 14770309, 14770310 Closed in the default model.

626. MAR05489
   glutamine [cytosol] + tryptophan [extracellular] → glutamine [extracellular] + tryptophan [cytosol]
   Genes: SLC7A5
   Evidence: PMID 14770309, 14770310 Closed in the default model.

627. MAR05620
   glutamine [extracellular] + methionine [cytosol] + Na+ [extracellular] → glutamine [cytosol] + methionine [extracellular] + Na+ [cytosol]
   Genes: SLC7A6 or SLC7A5
   Evidence: PMID 14770309, 14770310 Closed in the default model.

628. MAR05490
   glutamine [cytosol] + phenylalanine [extracellular] → glutamine [extracellular] + phenylalanine [cytosol]
   Genes: SLC7A5
   Evidence: PMID 14770309, 14770310 Closed in the default model.

629. MAR05621
   glutamine [extracellular] + Na+ [extracellular] + tryptophan [cytosol] → glutamine [cytosol] + Na+ [cytosol] + tryptophan [extracellular]
   Genes: SLC7A6 or SLC7A5
   Evidence: PMID 14770309, 14770310 Closed in the default model.

630. MAR05491
   glutamine [cytosol] + tyrosine [extracellular] → glutamine [extracellular] + tyrosine [cytosol]
   Genes: SLC7A5
   Evidence: PMID 14770309, 14770310 Closed in the default model.

631. MAR05622
   glutamine [extracellular] + Na+ [extracellular] + phenylalanine [cytosol] → glutamine [cytosol] + Na+ [cytosol] + phenylalanine [extracellular]
   Genes: SLC7A6 or SLC7A5
   Evidence: PMID 14770309, 14770310 Closed in the default model.

632. MAR05493
   glutamine [cytosol] + leucine [extracellular] → glutamine [extracellular] + leucine [cytosol]
   Genes: SLC7A5
   Evidence: PMID 14770309, 14770310 Closed in the default model.

633. MAR05623
   glutamine [extracellular] + Na+ [extracellular] + tyrosine [cytosol] → glutamine [cytosol] + Na+ [cytosol] + tyrosine [extracellular]
   Genes: SLC7A6 or SLC7A5
   Evidence: PMID 14770309, 14770310 Closed in the default model.

634. MAR05494
   glutamine [cytosol] + proline [extracellular] → glutamine [extracellular] + proline [cytosol]
   Genes: SLC7A5
   Evidence: PMID 14770309, 14770310 Closed in the default model.

635. MAR05624
   cysteine [cytosol] + glutamine [extracellular] + Na+ [extracellular] → cysteine [extracellular] + glutamine [cytosol] + Na+ [cytosol]
   Genes: SLC7A6 or SLC1A5
   Evidence: PMID 14770309, 14770310 Closed in the default model.

636. MAR05707
   cysteine [extracellular] + glycine [cytosol] + Na+ [extracellular] → cysteine [cytosol] + glycine [extracellular] + Na+ [cytosol]
   Genes: SLC7A6
   Evidence: PMID 14770309, 14770310

637. MAR05515
   cysteine [cytosol] + methionine [extracellular] → cysteine [extracellular] + methionine [cytosol]
   Genes: SLC7A5
   Evidence: PMID 14770309, 14770310 Closed in the default model.

638. MAR05709
   cysteine [extracellular] + glutamine [cytosol] + Na+ [extracellular] → cysteine [cytosol] + glutamine [extracellular] + Na+ [cytosol]
   Genes: SLC7A6 or SLC1A5 or SLC1A4
   Evidence: PMID 14770309, 14770310 Closed in the default model.

639. MAR05525
   cysteine [cytosol] + tryptophan [extracellular] → cysteine [extracellular] + tryptophan [cytosol]
   Genes: SLC7A5
   Evidence: PMID 14770309, 14770310 Closed in the default model.

640. MAR05710
   cysteine [extracellular] + Na+ [extracellular] + serine [cytosol] → cysteine [cytosol] + Na+ [cytosol] + serine [extracellular]
   Genes: SLC7A6 or SLC1A5 or SLC1A4
   Evidence: PMID 14770309, 14770310 Closed in the default model.

641. MAR05534
   cysteine [cytosol] + phenylalanine [extracellular] → cysteine [extracellular] + phenylalanine [cytosol]
   Genes: SLC7A5 or ABCA1
   Evidence: PMID 14770309, 14770310 Closed in the default model.

642. MAR05711
   cysteine [extracellular] + methionine [cytosol] + Na+ [extracellular] → cysteine [cytosol] + methionine [extracellular] + Na+ [cytosol]
   Genes: SLC7A6
   Evidence: PMID 14770309, 14770310

643. MAR05542
   cysteine [cytosol] + tyrosine [extracellular] → cysteine [extracellular] + tyrosine [cytosol]
   Genes: SLC7A5
   Evidence: PMID 14770309, 14770310 Closed in the default model.

644. MAR05712
   cysteine [extracellular] + Na+ [extracellular] + tryptophan [cytosol] → cysteine [cytosol] + Na+ [cytosol] + tryptophan [extracellular]
   Genes: SLC7A6
   Evidence: PMID 14770309, 14770310

645. MAR05551
   cysteine [cytosol] + proline [extracellular] → cysteine [extracellular] + proline [cytosol]
   Genes: SLC7A5
   Evidence: PMID 14770309, 14770310 Closed in the default model.

646. MAR05713
   cysteine [extracellular] + Na+ [extracellular] + phenylalanine [cytosol] → cysteine [cytosol] + Na+ [cytosol] + phenylalanine [extracellular]
   Genes: SLC7A6
   Evidence: PMID 14770309, 14770310

647. MAR05553
   cysteine [cytosol] + valine [extracellular] → cysteine [extracellular] + valine [cytosol]
   Genes: SLC7A5
   Evidence: PMID 14770309, 14770310 Closed in the default model.

648. MAR05714
   cysteine [extracellular] + Na+ [extracellular] + tyrosine [cytosol] → cysteine [cytosol] + Na+ [cytosol] + tyrosine [extracellular]
   Genes: SLC7A6
   Evidence: PMID 14770309, 14770310

649. MAR05554
   cysteine [cytosol] + threonine [extracellular] → cysteine [extracellular] + threonine [cytosol]
   Genes: SLC7A5
   Evidence: PMID 14770309, 14770310 Closed in the default model.

650. MAR05715
   cysteine [extracellular] + leucine [cytosol] + Na+ [extracellular] → cysteine [cytosol] + leucine [extracellular] + Na+ [cytosol]
   Genes: SLC7A6
   Evidence: PMID 14770309, 14770310

651. MAR05555
   cysteine [cytosol] + homoserine [extracellular] → cysteine [extracellular] + homoserine [cytosol]
   Genes: SLC7A5
   Evidence: PMID 14770309, 14770310 Closed in the default model.

652. MAR05716
   cysteine [extracellular] + Na+ [extracellular] + proline [cytosol] → cysteine [cytosol] + Na+ [cytosol] + proline [extracellular]
   Genes: SLC7A6
   Evidence: PMID 14770309, 14770310

653. MAR05556
   cysteine [cytosol] + isoleucine [extracellular] → cysteine [extracellular] + isoleucine [cytosol]
   Genes: SLC7A5
   Evidence: PMID 14770309, 14770310 Closed in the default model.

654. MAR05717
   asparagine [cytosol] + cysteine [extracellular] + Na+ [extracellular] → asparagine [extracellular] + cysteine [cytosol] + Na+ [cytosol]
   Genes: SLC7A6 or SLC1A5 or SLC1A4
   Evidence: PMID 14770309, 14770310 Closed in the default model.

655. MAR05884
   asparagine [extracellular] + Na+ [extracellular] + ornithine [cytosol] → asparagine [cytosol] + Na+ [cytosol] + ornithine [extracellular]
   Genes: SLC7A6
   Evidence: PMID 14770309, 14770310

656. MAR05687
   asparagine [cytosol] + Na+ [extracellular] + phenylalanine [extracellular] → asparagine [extracellular] + Na+ [cytosol] + phenylalanine [cytosol]
   Genes: SLC7A6
   Evidence: PMID 14770309, 14770310

657. MAR05885
   asparagine [extracellular] + histidine [cytosol] + Na+ [extracellular] → asparagine [cytosol] + histidine [extracellular] + Na+ [cytosol]
   Genes: SLC7A6
   Evidence: PMID 14770309, 14770310

658. MAR05702
   asparagine [cytosol] + Na+ [extracellular] + tyrosine [extracellular] → asparagine [extracellular] + Na+ [cytosol] + tyrosine [cytosol]
   Genes: SLC7A6
   Evidence: PMID 14770309, 14770310

659. MAR05886
   asparagine [extracellular] + citrulline [cytosol] + Na+ [extracellular] → asparagine [cytosol] + citrulline [extracellular] + Na+ [cytosol]
   Genes: SLC7A6
   Evidence: PMID 14770309, 14770310

660. MAR05732
   asparagine [cytosol] + leucine [extracellular] + Na+ [extracellular] → asparagine [extracellular] + leucine [cytosol] + Na+ [cytosol]
   Genes: SLC7A6
   Evidence: PMID 14770309, 14770310

661. MAR06382
   asparagine [extracellular] + H+ [cytosol] + Na+ [extracellular] → asparagine [cytosol] + H+ [extracellular] + Na+ [cytosol]
   Genes: SLC38A5 or SLC38A1 or SLC38A2 or SLC38A4 or SLC6A14
   Evidence: PMID 12845534 Closed in the default model.

662. MAR05747
   asparagine [cytosol] + Na+ [extracellular] + proline [extracellular] → asparagine [extracellular] + Na+ [cytosol] + proline [cytosol]
   Genes: SLC7A6
   Evidence: PMID 14770309, 14770310

663. Transport of L-Asparagine by Atb0 Transporter (MAR06865)
   asparagine [extracellular] + chloride [extracellular] + 2 Na+ [extracellular] → asparagine [cytosol] + chloride [cytosol] + 2 Na+ [cytosol]
   Genes: SLC6A14
   Evidence: PMID 18195088 Closed in the default model.

664. MAR05778
   asparagine [cytosol] + Na+ [extracellular] + valine [extracellular] → asparagine [extracellular] + Na+ [cytosol] + valine [cytosol]
   Genes: SLC7A6
   Evidence: PMID 14770309, 14770310

665. Asparagine Transport by B0At3 (MAR09872)
   asparagine [extracellular] + chloride [extracellular] + Na+ [extracellular] → asparagine [cytosol] + chloride [cytosol] + Na+ [cytosol]
   Genes: CLTRN and SLC6A18 Closed in the default model.

666. MAR05793
   asparagine [cytosol] + Na+ [extracellular] + threonine [extracellular] → asparagine [extracellular] + Na+ [cytosol] + threonine [cytosol]
   Genes: SLC7A6 or SLC1A5
   Evidence: PMID 14770309, 14770310 Closed in the default model.

667. MAR05530
   threonine [cytosol] + tryptophan [extracellular] → threonine [extracellular] + tryptophan [cytosol]
   Genes: SLC7A5 or ABCA1
   Evidence: PMID 14770309, 14770310 Closed in the default model.

668. MAR05091
   threonine [extracellular] → threonine [cytosol]
   Genes: (SLC7A8 and SLC3A2) or SLC7A2 or SLC7A5 or SLC36A1 or SLC7A10 or SLC7A1 or SLC43A1 or SLC7A7 or SLC7A3 or SLC43A2
   Evidence: PMID 12930836, 16288981, 911815, 10049700, 10574970, 11389679, 11557028, 11564694, 12824232, 14574404 Closed in the default model.